Pathway: Biosynthesis of secondary metabolites - Rathayibacter tanaceti (part 2 of 2)
KEGG pathway rte01110
Organism: Rathayibacter tanaceti (Prokaryotes > Bacteria > Actinomycetota > Rathayibacter)
Derived from the reference map by orthology, which does not show that the pathway is active here.
Only part of this genome's gene assignments is listed here.

[Further reactions]
- L-4-Hydroxyphenylglycine + L-Arginine + L-Serine <=> Nocardicin G. 5 ATP + 3 L-4-Hydroxyphenylglycine + L-Arginine + L-Serine + H2O <=> 5 AMP + 5 Diphosphate + Nocardicin G + L-4-Hydroxyphenylglycyl-L-arginine (R10880). Catalysed by MbtH protein: GSU10_05925.
- O-Phospho-L-serine <=> N-[(2S)-2-Amino-2-carboxyethyl]-L-glutamate. O-Phospho-L-serine + L-Glutamate <=> N-[(2S)-2-Amino-2-carboxyethyl]-L-glutamate + Orthophosphate (R11705, EC 2.5.1.140). Catalysed by N-(2-amino-2-carboxyethyl)-L-glutamate synthase: sbnA (GSU10_11145).
- 3-Methyl-2-oxobutanoic acid <=> 2-Dehydropantoate. 5,10-Methylenetetrahydrofolate + 3-Methyl-2-oxobutanoic acid + H2O <=> Tetrahydrofolate + 2-Dehydropantoate (R01226, EC 2.1.2.11). Catalysed by 3-methyl-2-oxobutanoate hydroxymethyltransferase: panB (GSU10_07740).
- L-Homoserine <=> O-Phospho-L-homoserine. ATP + L-Homoserine <=> ADP + O-Phospho-L-homoserine (R01771, EC 2.7.1.39). Catalysed by homoserine kinase: GSU10_09610.
- O-Phospho-L-homoserine <=> L-Threonine. O-Phospho-L-homoserine + H2O <=> L-Threonine + Orthophosphate (R01466, EC 4.2.3.1). Catalysed by threonine synthase: GSU10_09615.
- Prephenate <=> Phenylpyruvate. Prephenate <=> Phenylpyruvate + H2O + CO2 (R01373, EC 4.2.1.51). Catalysed by prephenate dehydratase: pheA (GSU10_12300).
- Phenylpyruvate <=> L-Phenylalanine. L-Phenylalanine + 2-Oxoglutarate <=> Phenylpyruvate + L-Glutamate (R00694, EC 2.6.1.1). Catalysed by aspartate aminotransferase: GSU10_03145.
- L-Arogenate <=> L-Phenylalanine. L-Arogenate <=> L-Phenylalanine + H2O + CO2 (R00691, EC 4.2.1.51). Catalysed by prephenate dehydratase: pheA.
- trans,trans-Farnesyl diphosphate <=> di-trans,poly-cis-Undecaprenyl diphosphate. trans,trans-Farnesyl diphosphate + 8 Isopentenyl diphosphate <=> di-trans,poly-cis-Undecaprenyl diphosphate + 8 Diphosphate (R06447, EC 2.5.1.31). Catalysed by undecaprenyl diphosphate synthase: GSU10_08825.
- Acetyl-CoA <=> Malonyl-CoA. ATP + Acetyl-CoA + HCO3- <=> ADP + Orthophosphate + Malonyl-CoA (R00742, EC 6.4.1.2). Catalysed by acetyl-CoA/propionyl-CoA/long-chain acyl-CoA carboxylase, biotin carboxylase, biotin carboxyl carrier protein: GSU10_10595.
- Acetate <=> Acetyl-CoA. ATP + Acetate + CoA <=> AMP + Diphosphate + Acetyl-CoA (R00235, EC 6.2.1.1). Catalysed by acetyl-CoA synthetase: acs (GSU10_00590), acs (GSU10_04145), GSU10_14790.
- Propanoyl-CoA + Acetyl-CoA <=> 2-Methylacetoacetyl-CoA. Propanoyl-CoA + Acetyl-CoA <=> CoA + 2-Methylacetoacetyl-CoA (R00927, EC 2.3.1.16). Catalysed by acetyl-CoA acyltransferase: GSU10_07600.
- cis-beta-D-Glucosyl-2-hydroxycinnamate <=> cis-2-Hydroxycinnamate. cis-beta-D-Glucosyl-2-hydroxycinnamate + H2O <=> cis-2-Hydroxycinnamate + D-Glucose (R04998, EC 3.2.1.21). Catalysed by beta-glucosidase: GSU10_13410; beta-glucosidase: GSU10_04685, GSU10_10950.
- Malonyl-CoA <=> Dodecanoyl-[acyl-carrier protein]. Malonyl-CoA + Acetyl-CoA <=> Dodecanoyl-[acyl-carrier protein] (R11671). Catalysed by 3-oxoacyl-[acyl-carrier protein] reductase: GSU10_11120.
- L-Aspartate <=> Oxaloacetate. L-Aspartate + 2-Oxoglutarate <=> Oxaloacetate + L-Glutamate (R00355, EC 2.6.1.1). Catalysed by aspartate aminotransferase: GSU10_03145.
- Phosphoenolpyruvate + Glycerone <=> Pyruvate + Glycerone phosphate (R01012, EC 2.7.1.121). Catalysed by phosphoenolpyruvate---glycerone phosphotransferase subunit DhaK: dhaK (GSU10_06530).
- Pyruvate <=> Phosphoenolpyruvate. ATP + Pyruvate <=> ADP + Phosphoenolpyruvate (R00200, EC 2.7.1.40). Catalysed by pyruvate kinase: pyk (GSU10_07000).
- Pyruvate <=> Acetyl-CoA. Pyruvate + CoA + NAD+ <=> Acetyl-CoA + CO2 + NADH + H+ (R00209, EC 1.2.1.104). Catalysed by pyruvate dehydrogenase E1 component: aceE (GSU10_08620); dihydrolipoyl dehydrogenase: lpdA; pyruvate dehydrogenase E2 component (dihydrolipoyllysine-residue acetyltransferase): sucB (GSU10_07705).
- Oxaloacetate <=> Phosphoenolpyruvate. GTP + Oxaloacetate <=> GDP + Phosphoenolpyruvate + CO2 (R00431, EC 4.1.1.32). Catalysed by phosphoenolpyruvate carboxykinase (GTP): GSU10_10770.
- Oxaloacetate <=> Phosphoenolpyruvate. ITP + Oxaloacetate <=> IDP + Phosphoenolpyruvate + CO2 (R00726, EC 4.1.1.32). Catalysed by phosphoenolpyruvate carboxykinase (GTP): GSU10_10770.
- L-Tyrosine <=> 3-(4-Hydroxyphenyl)pyruvate. L-Tyrosine + 2-Oxoglutarate <=> 3-(4-Hydroxyphenyl)pyruvate + L-Glutamate (R00734, EC 2.6.1.1). Catalysed by aspartate aminotransferase: GSU10_03145.
- Isopentenyl diphosphate + Geranyl diphosphate <=> 2-cis,6-trans-Farnesyl diphosphate. Geranyl diphosphate + Isopentenyl diphosphate <=> 2-cis,6-trans-Farnesyl diphosphate + Diphosphate (R08528, EC 2.5.1.68). Catalysed by short-chain Z-isoprenyl diphosphate synthase: GSU10_10030.
- Dimethylallyl diphosphate <=> tRNA containing 6-isopentenyladenosine. Dimethylallyl diphosphate + tRNA adenine <=> Diphosphate + tRNA containing 6-isopentenyladenosine (R01122, EC 2.5.1.75). Catalysed by tRNA dimethylallyltransferase: miaA (GSU10_05640).
- Dimethylallyl diphosphate <=> 1-Hydroxy-2-methyl-2-butenyl 4-diphosphate. Dimethylallyl diphosphate + 2 Oxidized ferredoxin + H2O <=> 1-Hydroxy-2-methyl-2-butenyl 4-diphosphate + 2 Reduced ferredoxin + 2 H+ (R08210, EC 1.17.7.4). Catalysed by 4-hydroxy-3-methylbut-2-en-1-yl diphosphate reductase: GSU10_09980.
- 2-Oxoglutarate <=> Succinyl-CoA. 2-Oxoglutarate + CoA + NAD+ <=> Succinyl-CoA + CO2 + NADH + H+ (R08549, EC 1.2.1.105). Catalysed by dihydrolipoyl dehydrogenase: lpdA; multifunctional 2-oxoglutarate metabolism enzyme: GSU10_10210.
- L-Glutamate <=> 2-Oxoglutarate. 2 L-Glutamate + NADP+ <=> L-Glutamine + 2-Oxoglutarate + NADPH + H+ (R00114, EC 1.4.1.13). Catalysed by glutamate synthase (NADPH) large chain: gltB (GSU10_06990); glutamate synthase (NADPH) small chain: gltD (GSU10_06995).
- L-Glutamate <=> L-Glutamyl 5-phosphate. ATP + L-Glutamate <=> ADP + L-Glutamyl 5-phosphate (R00239, EC 2.7.2.11). Catalysed by glutamate 5-kinase: proB (GSU10_07395).
- L-Glutamate <=> N-Acetyl-L-glutamate. Acetyl-CoA + L-Glutamate <=> CoA + N-Acetyl-L-glutamate (R00259, EC 2.3.1.1). Catalysed by amino-acid N-acetyltransferase: GSU10_02285; glutamate N-acetyltransferase / amino-acid N-acetyltransferase: argJ (GSU10_05765).
- N-Acetyl-L-glutamate <=> N-Acetyl-L-glutamate 5-phosphate. ATP + N-Acetyl-L-glutamate <=> ADP + N-Acetyl-L-glutamate 5-phosphate (R02649, EC 2.7.2.8). Catalysed by acetylglutamate kinase: argB (GSU10_05770).
- Uroporphyrinogen I <=> Coproporphyrinogen I. Uroporphyrinogen I <=> Coproporphyrinogen I + 4 CO2 (R04972, EC 4.1.1.37). Catalysed by uroporphyrinogen decarboxylase: hemE.
- Protoporphyrin <=> Magnesium protoporphyrin. ATP + Protoporphyrin + Magnesium cation + H2O <=> ADP + Orthophosphate + Magnesium protoporphyrin + 2 H+ (R03877, EC 6.6.1.1). Catalysed by magnesium chelatase subunit I: GSU10_01985.
- Heme <=> Heme O. Heme + H2O + trans,trans-Farnesyl diphosphate <=> Heme O + Diphosphate (R07411, EC 2.5.1.141). Catalysed by heme o synthase: GSU10_07200.
- 3-Phospho-D-glycerate <=> 3-Phospho-D-glyceroyl phosphate. ATP + 3-Phospho-D-glycerate <=> ADP + 3-Phospho-D-glyceroyl phosphate (R01512, EC 2.7.2.3). Catalysed by phosphoglycerate kinase: pgk (GSU10_07150).
- 3-Phospho-D-glycerate <=> 3-Phosphonooxypyruvate. 3-Phospho-D-glycerate + NAD+ <=> 3-Phosphonooxypyruvate + NADH + H+ (R01513, EC 1.1.1.95). Catalysed by D-3-phosphoglycerate dehydrogenase / 2-oxoglutarate reductase: GSU10_05170.
- L-Serine <=> O-Phospho-L-serine. O-Phospho-L-serine + H2O <=> L-Serine + Orthophosphate (R00582, EC 3.1.3.3). Catalysed by phosphoserine phosphatase: serB (GSU10_07280).
- O-Phospho-L-serine <=> 3-Phosphonooxypyruvate. O-Phospho-L-serine + 2-Oxoglutarate <=> 3-Phosphonooxypyruvate + L-Glutamate (R04173, EC 2.6.1.52). Catalysed by phosphoserine aminotransferase: GSU10_11280.
- 2-(2'-Methylthio)ethylmalic acid <=> 3-(2'-Methylthio)ethylmalic acid (R08620, EC 4.2.1.170). Catalysed by 3-isopropylmalate/(R)-2-methylmalate dehydratase large subunit: leuC.
- 2-Oxo-5-methylthiopentanoic acid <=> Homomethionine. 2-Oxo-5-methylthiopentanoic acid + L-Amino acid <=> Homomethionine + 2-Oxo acid (R08622, EC 2.6.1.-). Catalysed by branched-chain amino acid aminotransferase: GSU10_05260.
- L-Homocysteine <=> L-Methionine. S-Methyl-L-methionine + L-Homocysteine <=> 2 L-Methionine (R11063, EC 2.1.1.10). Catalysed by homocysteine S-methyltransferase: mmuM (GSU10_09275).
- D-Glycerate <=> 2-Phospho-D-glycerate. D-Glycerate + ATP <=> 2-Phospho-D-glycerate + ADP (R08572, EC 2.7.1.165). Catalysed by glycerate 2-kinase: GSU10_03730.
- 2-Phospho-D-glycerate <=> Phosphoenolpyruvate. 2-Phospho-D-glycerate <=> Phosphoenolpyruvate + H2O (R00658, EC 4.2.1.11). Catalysed by enolase 1/2/3: GSU10_04640.
- 2-Phospho-D-glycerate <=> 3-Phospho-D-glycerate (R01518, EC 5.4.2.11). Catalysed by 2,3-bisphosphoglycerate-dependent phosphoglycerate mutase: GSU10_11410.
- Ammonia <=> L-Glutamine. L-Glutamine + H2O <=> L-Glutamate + Ammonia (R00256, EC 3.5.1.2, 6.3.5.5). Catalysed by carbamoyl-phosphate synthase large subunit: carB; carbamoyl-phosphate synthase small subunit: carA; phosphoribosylformylglycinamidine synthase subunit PurQ / glutaminase: purQ (GSU10_01100).
- ATP + Glycerol <=> ADP + sn-Glycerol 3-phosphate (R00847, EC 2.7.1.30). Catalysed by glycerol kinase: glpK (GSU10_10740).
- Links sn-Glycerol 3-phosphate and Glycerol. sn-Glycerol 3-phosphate + H2O <=> Glycerol + Orthophosphate (R00841, EC 3.1.3.21). Catalysed by glycerol-1-phosphatase: GSU10_01150.
- Phosphatidylcholine <=> 1,2-Diacyl-sn-glycerol. Phosphatidylcholine + H2O <=> 1,2-Diacyl-sn-glycerol + Choline phosphate (R01312, EC 3.1.4.3). Catalysed by phospholipase C: GSU10_08135.
- Phosphatidylethanolamine <=> 1,2-Diacyl-sn-glycerol. Phosphatidylethanolamine + H2O <=> 1,2-Diacyl-sn-glycerol + Ethanolamine phosphate (R02052, EC 3.1.4.3). Catalysed by phospholipase C: GSU10_08135.
- ADP <=> ATP. ATP + NDP <=> ADP + Nucleoside triphosphate (R00331, EC 2.7.4.6). Catalysed by nucleoside-diphosphate kinase: GSU10_07830.
- L-Ornithine <=> L-Glutamate 5-semialdehyde. L-Ornithine + 2-Oxoglutarate <=> L-Glutamate 5-semialdehyde + L-Glutamate (R00667, EC 2.6.1.13). Catalysed by ornithine--oxo-acid transaminase: rocD (GSU10_01485).
- D-Ribulose 5-phosphate <=> D-Xylulose 5-phosphate (R01529, EC 5.1.3.1). Catalysed by ribulose-phosphate 3-epimerase: rpe (GSU10_06935).
- 2-Polyprenyl-6-methoxy-1,4-benzoquinone <=> 2-Polyprenyl-3-methyl-6-methoxy-1,4-benzoquinone. 2-Polyprenyl-6-methoxy-1,4-benzoquinone + S-Adenosyl-L-methionine <=> 2-Polyprenyl-3-methyl-6-methoxy-1,4-benzoquinone + S-Adenosyl-L-homocysteine (R08774). Catalysed by demethylmenaquinone methyltransferase / 2-methoxy-6-polyprenyl-1,4-benzoquinol methylase: ubiE.
- D-Fructose 6-phosphate <=> D-Fructose 1,6-bisphosphate. ATP + D-Fructose 6-phosphate <=> ADP + D-Fructose 1,6-bisphosphate (R00756, EC 2.7.1.11). Catalysed by ATP-dependent phosphofructokinase / diphosphate-dependent phosphofructokinase: GSU10_12855.
- D-Fructose 1,6-bisphosphate <=> Glycerone phosphate + D-Glyceraldehyde 3-phosphate (R01068, EC 4.1.2.13). Catalysed by fructose-bisphosphate aldolase, class II: fbaA (GSU10_09970).
- D-Glyceraldehyde 3-phosphate <=> 3-Phospho-D-glyceroyl phosphate. D-Glyceraldehyde 3-phosphate + Orthophosphate + NAD+ <=> 3-Phospho-D-glyceroyl phosphate + NADH + H+ (R01061, EC 1.2.1.12). Catalysed by glyceraldehyde 3-phosphate dehydrogenase (phosphorylating): gap (GSU10_07145).
- D-Ribose 5-phosphate <=> 5-Phospho-alpha-D-ribose 1-diphosphate. ATP + D-Ribose 5-phosphate <=> AMP + 5-Phospho-alpha-D-ribose 1-diphosphate (R01049, EC 2.7.6.1). Catalysed by ribose-phosphate pyrophosphokinase: GSU10_04555.
- D-Ribose 5-phosphate <=> D-Ribulose 5-phosphate (R01056, EC 5.3.1.6). Catalysed by ribose 5-phosphate isomerase B: GSU10_07935.
- D-Fructose 6-phosphate <=> D-Fructose 1,6-bisphosphate. D-Fructose 1,6-bisphosphate + H2O <=> D-Fructose 6-phosphate + Orthophosphate (R00762, EC 3.1.3.11). Catalysed by fructose-1,6-bisphosphatase II: GSU10_03080, glpX (GSU10_09965).
- D-Fructose 6-phosphate <=> D-Fructose 1,6-bisphosphate. Diphosphate + D-Fructose 6-phosphate <=> Orthophosphate + D-Fructose 1,6-bisphosphate (R00764, EC 2.7.1.90). Catalysed by ATP-dependent phosphofructokinase / diphosphate-dependent phosphofructokinase: GSU10_12855.
- 2-Oxoadipate <=> Glutaryl-CoA. 2-Oxoadipate + CoA + NAD+ <=> Glutaryl-CoA + CO2 + NADH + H+ (R01933, EC 1.2.1.-). Catalysed by dihydrolipoyl dehydrogenase: lpdA.
- Glutaryl-CoA <=> Crotonoyl-CoA. Glutaryl-CoA + Electron-transferring flavoprotein <=> Crotonoyl-CoA + Reduced electron-transferring flavoprotein + CO2 (R02488, EC 1.3.8.6). Catalysed by glutaryl-CoA dehydrogenase: GSU10_10410.
- Indole <=> L-Tryptophan. L-Serine + Indole <=> L-Tryptophan + H2O (R00674, EC 4.2.1.20). Catalysed by tryptophan synthase alpha chain: GSU10_06980; tryptophan synthase beta chain: trpB.
- L-Arginine <=> Urea + L-Ornithine. L-Arginine + H2O <=> L-Ornithine + Urea (R00551, EC 3.5.3.1). Catalysed by arginase: GSU10_04740.
- Propanoyl-CoA <=> (S)-Methylmalonyl-CoA. ATP + Propanoyl-CoA + HCO3- <=> ADP + Orthophosphate + (S)-Methylmalonyl-CoA (R01859, EC 6.4.1.3). Catalysed by acetyl-CoA/propionyl-CoA/long-chain acyl-CoA carboxylase, biotin carboxylase, biotin carboxyl carrier protein: GSU10_10595; propionyl-CoA/long-chain acyl-CoA carboxylase carboxyl transferase subunit: GSU10_10555.
- Isocitrate <=> Oxalosuccinate. Isocitrate + NADP+ <=> Oxalosuccinate + NADPH + H+ (R01899, EC 1.1.1.42). Catalysed by isocitrate dehydrogenase: GSU10_11610.
- Oxalosuccinate <=> 2-Oxoglutarate. Oxalosuccinate <=> 2-Oxoglutarate + CO2 (R00268, EC 1.1.1.42). Catalysed by isocitrate dehydrogenase: GSU10_11610.
- (S)-Malate <=> Oxaloacetate. (S)-Malate + Quinone <=> Oxaloacetate + Hydroquinone (R00361, EC 1.1.5.4). Catalysed by malate dehydrogenase (quinone): GSU10_04075.
- (S)-Malate <=> Fumarate. (S)-Malate <=> Fumarate + H2O (R01082, EC 4.2.1.2). Catalysed by fumarate hydratase, class II: GSU10_10005.
- alpha-D-Glucose 6-phosphate <=> beta-D-Glucose 6-phosphate (R02739, EC 5.3.1.9). Catalysed by glucose-6-phosphate isomerase: GSU10_07185.
- D-Glucono-1,5-lactone 6-phosphate <=> 6-Phospho-D-gluconate. D-Glucono-1,5-lactone 6-phosphate + H2O <=> 6-Phospho-D-gluconate (R02035, EC 3.1.1.31). Catalysed by 6-phosphogluconolactonase: pgl (GSU10_07170).
- 6-Phospho-D-gluconate <=> D-Ribulose 5-phosphate. 6-Phospho-D-gluconate + NADP+ <=> D-Ribulose 5-phosphate + CO2 + NADPH + H+ (R01528, EC 1.1.1.44). Catalysed by 6-phosphogluconate dehydrogenase: gnd (GSU10_00015), gndA (GSU10_04570).
- 6-Phospho-D-gluconate <=> D-Ribulose 5-phosphate. 6-Phospho-D-gluconate + NAD+ <=> D-Ribulose 5-phosphate + CO2 + NADH + H+ (R10221, EC 1.1.1.343). Catalysed by 6-phosphogluconate dehydrogenase: gnd, gndA.
- alpha-D-Glucose 6-phosphate <=> beta-D-Fructose 6-phosphate (R02740, EC 5.3.1.9). Catalysed by glucose-6-phosphate isomerase: GSU10_07185.
- alpha-D-Glucose 6-phosphate <=> D-Fructose 6-phosphate (R13199, EC 5.3.1.9). Catalysed by glucose-6-phosphate isomerase: GSU10_07185.
- D-Glucose 6-phosphate <=> D-Glucose. ATP + D-Glucose <=> ADP + D-Glucose 6-phosphate (R00299, EC 2.7.1.2). Catalysed by glucokinase: GSU10_06315.
- D-Gluconic acid <=> 6-Phospho-D-gluconate. ATP + D-Gluconic acid <=> ADP + 6-Phospho-D-gluconate (R01737, EC 2.7.1.12). Catalysed by gluconokinase: GSU10_06190.
- D-Glucose 6-phosphate <=> D-Fructose 6-phosphate (R00771, EC 5.3.1.9). Catalysed by glucose-6-phosphate isomerase: GSU10_07185.
- myo-Inositol <=> 2,4,6/3,5-Pentahydroxycyclohexanone. myo-Inositol + NAD+ <=> 2,4,6/3,5-Pentahydroxycyclohexanone + NADH + H+ (R01183, EC 1.1.1.18). Catalysed by myo-inositol 2-dehydrogenase / D-chiro-inositol 1-dehydrogenase: GSU10_03545.
- Starch <=> D-Glucose 1-phosphate. Starch + Orthophosphate <=> Amylose + D-Glucose 1-phosphate (R02111, EC 2.4.1.1). Catalysed by glycogen phosphorylase: glgP (GSU10_08170).
- Starch <=> Maltose + Dextrin. Starch <=> Dextrin + Maltose (R02112, EC 3.2.1.1). Catalysed by maltose alpha-D-glucosyltransferase / alpha-amylase: treS (GSU10_07315).
- Maltodextrin <=> Maltose. Maltodextrin + H2O <=> Maltose (R11262, EC 3.2.1.1). Catalysed by maltose alpha-D-glucosyltransferase / alpha-amylase: treS.
- alpha,alpha-Trehalose <=> D-Glucose. alpha,alpha-Trehalose + Orthophosphate <=> D-Glucose + beta-D-Glucose 1-phosphate (R02727, EC 2.4.1.64). Catalysed by alpha,alpha-trehalose phosphorylase: GSU10_01025.
- L-Homoserine <=> O-Succinyl-L-homoserine. Succinyl-CoA + L-Homoserine <=> CoA + O-Succinyl-L-homoserine (R01777, EC 2.3.1.46). Catalysed by homoserine O-acetyltransferase/O-succinyltransferase: GSU10_10130.
- O-Succinyl-L-homoserine <=> Succinate + L-Cystathionine. O-Succinyl-L-homoserine + L-Cysteine <=> L-Cystathionine + Succinate (R03260, EC 2.5.1.48). Catalysed by cystathionine gamma-synthase: GSU10_03665.
- Succinate <=> Succinyl-CoA. ATP + Succinate + CoA <=> ADP + Orthophosphate + Succinyl-CoA (R00405, EC 6.2.1.5). Catalysed by succinyl-CoA synthetase alpha subunit: sucD (GSU10_11660); succinyl-CoA synthetase beta subunit: sucC (GSU10_11665).
- Succinate <=> Fumarate. Quinone + Succinate <=> Hydroquinone + Fumarate (R02164, EC 1.3.5.1). Catalysed by succinate dehydrogenase flavoprotein subunit: GSU10_10680; succinate dehydrogenase iron-sulfur subunit: sdhB (GSU10_10685); succinate dehydrogenase cytochrome b subunit: sdhC (GSU10_10670); succinate dehydrogenase membrane anchor subunit: GSU10_10675.
- L-Threonine <=> Glycine. L-Threonine <=> Glycine + Acetaldehyde (R00751, EC 4.1.2.48). Catalysed by threonine aldolase: GSU10_00635.
- Penicillin <=> Penicilloic acid. Penicillin + H2O <=> Penicilloic acid (R06363, EC 3.5.2.6). Catalysed by beta-lactamase class A: GSU10_00520, GSU10_05190.
- IMP <=> 1-(5'-Phosphoribosyl)-5-formamido-4-imidazolecarboxamide. IMP + H2O <=> 1-(5'-Phosphoribosyl)-5-formamido-4-imidazolecarboxamide (R01127, EC 3.5.4.10). Catalysed by phosphoribosylaminoimidazolecarboxamide formyltransferase / IMP cyclohydrolase: purH (GSU10_11640).
- Xanthosine 5'-phosphate <=> Xanthine. Xanthosine 5'-phosphate + Diphosphate <=> Xanthine + 5-Phospho-alpha-D-ribose 1-diphosphate (R02142, EC 2.4.2.8). Catalysed by hypoxanthine phosphoribosyltransferase: hpt (GSU10_02145).
- Xanthosine 5'-phosphate <=> Xanthosine. Xanthosine 5'-phosphate + H2O <=> Xanthosine + Orthophosphate (R02719, EC 3.1.3.5). Catalysed by 5'-nucleotidase: GSU10_00730.
- 5-Phosphoribosylamine <=> 5-Phospho-alpha-D-ribose 1-diphosphate. 5-Phosphoribosylamine + Diphosphate + L-Glutamate <=> L-Glutamine + 5-Phospho-alpha-D-ribose 1-diphosphate + H2O (R01072, EC 2.4.2.14). Catalysed by amidophosphoribosyltransferase: purF (GSU10_01325).
- L-Leucine <=> 4-Methyl-2-oxopentanoate. L-Leucine + 2-Oxoglutarate <=> 4-Methyl-2-oxopentanoate + L-Glutamate (R01090, EC 2.6.1.42). Catalysed by branched-chain amino acid aminotransferase: GSU10_05260.
- alpha-D-Glucose <=> beta-D-Glucose (R01602, EC 5.1.3.3). Catalysed by aldose 1-epimerase: GSU10_11545.
- beta-D-Glucose <=> beta-D-Glucose 6-phosphate. ATP + beta-D-Glucose <=> ADP + beta-D-Glucose 6-phosphate (R01600, EC 2.7.1.2). Catalysed by glucokinase: GSU10_06315.
- alpha-D-Glucose <=> alpha-D-Glucose 6-phosphate. ATP + alpha-D-Glucose <=> ADP + alpha-D-Glucose 6-phosphate (R01786, EC 2.7.1.2). Catalysed by glucokinase: GSU10_06315.
- N-Acetylornithine <=> N-Acetyl-L-glutamate 5-semialdehyde. N-Acetylornithine + 2-Oxoglutarate <=> N-Acetyl-L-glutamate 5-semialdehyde + L-Glutamate (R02283, EC 2.6.1.11). Catalysed by acetylornithine/N-succinyldiaminopimelate aminotransferase: GSU10_05775.
- Prunasin <=> Mandelonitrile. Prunasin + H2O <=> Mandelonitrile + D-Glucose (R02558, EC 3.2.1.21). Catalysed by beta-glucosidase: GSU10_13410; beta-glucosidase: GSU10_04685, GSU10_10950.
- Prunasin <=> Amygdalin. Prunasin + D-Glucose <=> Amygdalin + H2O (R02985, EC 3.2.1.21). Catalysed by beta-glucosidase: GSU10_13410; beta-glucosidase: GSU10_04685, GSU10_10950.
- 5-Phosphoribosylamine <=> 5'-Phosphoribosylglycinamide. ATP + 5-Phosphoribosylamine + Glycine <=> ADP + Orthophosphate + 5'-Phosphoribosylglycinamide (R04144, EC 6.3.4.13). Catalysed by phosphoribosylamine---glycine ligase: purD (GSU10_01300).
- 5'-Phosphoribosylglycinamide <=> 5'-Phosphoribosyl-N-formylglycinamide. 10-Formyltetrahydrofolate + 5'-Phosphoribosylglycinamide <=> Tetrahydrofolate + 5'-Phosphoribosyl-N-formylglycinamide (R04325, EC 2.1.2.2). Catalysed by phosphoribosylglycinamide formyltransferase 1: GSU10_11645.
- 5'-Phosphoribosyl-N-formylglycinamide <=> 2-(Formamido)-N1-(5'-phosphoribosyl)acetamidine. ATP + 5'-Phosphoribosyl-N-formylglycinamide + L-Glutamine + H2O <=> ADP + Orthophosphate + 2-(Formamido)-N1-(5'-phosphoribosyl)acetamidine + L-Glutamate (R04463, EC 6.3.5.3). Catalysed by phosphoribosylformylglycinamidine synthase subunit PurS: purS (GSU10_01105); phosphoribosylformylglycinamidine synthase subunit PurQ / glutaminase: purQ; phosphoribosylformylglycinamidine synthase subunit PurL: purL (GSU10_00985).
- 5-Carboxyamino-1-(5-phospho-D-ribosyl)imidazole <=> 1-(5-Phospho-D-ribosyl)-5-amino-4-imidazolecarboxylate (R07405, EC 5.4.99.18). Catalysed by 5-(carboxyamino)imidazole ribonucleotide mutase: purE (GSU10_10535).
- 1-(5'-Phosphoribosyl)-5-amino-4-(N-succinocarboxamide)-imidazole <=> 1-(5'-Phosphoribosyl)-5-amino-4-imidazolecarboxamide. 1-(5'-Phosphoribosyl)-5-amino-4-(N-succinocarboxamide)-imidazole <=> Fumarate + 1-(5'-Phosphoribosyl)-5-amino-4-imidazolecarboxamide (R04559, EC 4.3.2.2). Catalysed by adenylosuccinate lyase: purB (GSU10_13705).
- 1-(5'-Phosphoribosyl)-5-amino-4-imidazolecarboxamide <=> 1-(5'-Phosphoribosyl)-5-formamido-4-imidazolecarboxamide. 10-Formyltetrahydrofolate + 1-(5'-Phosphoribosyl)-5-amino-4-imidazolecarboxamide <=> Tetrahydrofolate + 1-(5'-Phosphoribosyl)-5-formamido-4-imidazolecarboxamide (R04560, EC 2.1.2.3). Catalysed by phosphoribosylaminoimidazolecarboxamide formyltransferase / IMP cyclohydrolase: purH.
- 2-Octaprenyl-6-methoxy-1,4-benzoquinone <=> 2-Octaprenyl-3-methyl-6-methoxy-1,4-benzoquinone. 2-Octaprenyl-6-methoxy-1,4-benzoquinone + S-Adenosyl-L-methionine <=> 2-Octaprenyl-3-methyl-6-methoxy-1,4-benzoquinone + S-Adenosyl-L-homocysteine (R04990). Catalysed by demethylmenaquinone methyltransferase / 2-methoxy-6-polyprenyl-1,4-benzoquinol methylase: ubiE.
- Very-long-chain acyl-CoA <=> Very-long-chain alpha-carboxyacyl-CoA. ATP + Very-long-chain acyl-CoA + HCO3- <=> ADP + Orthophosphate + Very-long-chain alpha-carboxyacyl-CoA (R13256, EC 6.4.1.-). Catalysed by acetyl-CoA/propionyl-CoA/long-chain acyl-CoA carboxylase, biotin carboxylase, biotin carboxyl carrier protein: GSU10_10595; propionyl-CoA/long-chain acyl-CoA carboxylase carboxyl transferase subunit: GSU10_10555.
- UDP-glucose <=> D-Glucose 1-phosphate. UTP + D-Glucose 1-phosphate <=> Diphosphate + UDP-glucose (R00289, EC 2.7.7.9). Catalysed by UTP--glucose-1-phosphate uridylyltransferase: galU (GSU10_10905).
- alpha,alpha'-Trehalose 6-phosphate <=> alpha,alpha-Trehalose. alpha,alpha'-Trehalose 6-phosphate + H2O <=> alpha,alpha-Trehalose + Orthophosphate (R02778, EC 3.1.3.12). Catalysed by trehalose 6-phosphate phosphatase: otsB (GSU10_05125).
- (S)-3-Methyl-2-oxopentanoic acid + Enzyme N6-(lipoyl)lysine <=> [Dihydrolipoyllysine-residue (2-methylpropanoyl)transferase] S-(2-methylbutanoyl)dihydrolipoyllysine + CO2 (R04225, EC 1.2.4.4). Catalysed by 2-oxoisovalerate dehydrogenase E1 component subunit beta: GSU10_13680.
- Enzyme N6-(dihydrolipoyl)lysine + NAD+ <=> Enzyme N6-(lipoyl)lysine + NADH + H+ (R07618, EC 1.8.1.4). Catalysed by dihydrolipoyl dehydrogenase: lpdA.

[Modules complete in this genome]
- Valine/isoleucine biosynthesis, pyruvate => valine / 2-oxobutanoate => isoleucine (M00019)
- Cysteine biosynthesis, serine => cysteine (M00021)
- Riboflavin biosynthesis, plants and bacteria, GTP => riboflavin/FMN/FAD (M00125)
- C10-C20 isoprenoid biosynthesis, bacteria (M00364)
- C10-C20 isoprenoid biosynthesis, archaea (M00365)
- Histidine biosynthesis, PRPP => histidine (M00026)
- C5 isoprenoid biosynthesis, non-mevalonate pathway (M00096)
- Leucine biosynthesis, 2-oxoisovalerate => 2-oxoisocaproate (M00432)
- dTDP-L-Rha biosynthesis, Glc-1P => dTDP-L-Rha (M00793)
- Ornithine-ammonia cycle (M00978)
